One subsystem of AGORA2 Streptococcus sanguinis SK405, a genome-scale metabolic model of Streptococcus sanguinis SK405, version 2.01: 9 reactions and 10 genes.

1. Erythrose 4-phosphate dehydrogenase, EC 1.2.1.72
   D-Erythrose 4-phosphate + H2O + NAD+ <=> 4-Phospho-D-erythronate + 2 H+ + NADH  (cytosol)
   Genes: 888817.3.1473.peg
   MetaNetX MNXR1822

2. Erythronate 4-phosphate (4per) dehydrogenase, EC 1.1.1.290
   4-Phospho-D-erythronate + NAD+ <=> H+ + NADH + 2-Oxo-3-hydroxy-4-phosphobutanoate  (cytosol)
   Genes: 888817.3.102_4.peg
   MetaNetX MNXR4160

3. O-Phospho-4-hydroxy-L-threonine:2-oxoglutarate aminotransferase, EC 2.6.1.52
   L-glutamate + 2-Oxo-3-hydroxy-4-phosphobutanoate <=> 2-Oxoglutarate + O-Phospho-4-hydroxy-L-threonine  (cytosol)
   Genes: 888817.3.101.peg
   MetaNetX MNXR32039

4. 4-Hydroxy-L-threonine synthase, EC 4.2.3.1
   H2O + O-Phospho-4-hydroxy-L-threonine => 4-Hydroxy-L-threonine + phosphate  (cytosol)
   Genes: HMPREF9390_RS02245 or thrC [WP_002902010.1]
   MetaNetX MNXR239

5. Pyridoxamine Kinase, EC 2.7.1.35
   ATP + Pyridoxamine => ADP + H+ + Pyridoxamine 5-phosphate  (cytosol)
   Genes: HMPREF9390_RS08215 or (thrB [WP_002900475.1] or HMPREF9390_RS06630)
   Rhea 25107; KEGG R02493; MetaNetX MNXR103357

6. Pyridoxamine 5-Phosphate Oxidase, EC 1.4.3.5
   H2O + O2 + Pyridoxamine 5-phosphate => Hydrogen peroxide + Ammonium + Pyridoxal 5-phosphate  (cytosol)
   Genes: DQM63_RS01170 [WP_002902171.1]
   MetaNetX MNXR84084

7. Pyridoxal Kinase, EC 2.7.1.35
   ATP + Pyridoxal => ADP + H+ + Pyridoxal 5-phosphate  (cytosol)
   Genes: 888817.3.409_11.peg
   Rhea 10227; KEGG R00174; MetaNetX MNXR103361

8. Pyridoxine Kinase, EC 2.7.1.35
   ATP + Pyridoxine => ADP + H+ + Pyridoxine 5-phosphate  (cytosol)
   Genes: HMPREF9390_RS08215 or (thrB [WP_002900475.1] or HMPREF9390_RS06630)
   Rhea 25111; KEGG R01909; MetaNetX MNXR103362

9. pyridoxine 5-phosphate oxidase (anaerboic, EC 1.4.3.5
   NAD+ + Pyridoxine 5-phosphate => H+ + NADH + Pyridoxal 5-phosphate  (cytosol)

Genes: HMPREF9390_RS02245, thrC, 888817.3.1473.peg, 888817.3.101.peg, 888817.3.102_4.peg, DQM63_RS01170, HMPREF9390_RS08215, thrB, HMPREF9390_RS06630, 888817.3.409_11.peg

Subsystem: Vitamin B6 metabolism